Nucleotide Salvage Pathway in Escherichia coli str. K-12 substr. MG1655
Subsystem of eciML1515-bayesian (HanhanXioyoge/ECOMAP), a genome-scale metabolic model of Escherichia coli str. K-12 substr. MG1655. It holds 95 reactions and 48 genes.
The model file names no subsystems; reactions are grouped by the subsystem or pathway that their identifiers have in BiGG, VMH, KEGG or MetaCyc, so a group may be only a fragment of its pathway.

reaction | equation | compartment | EC | gene rule | PMID
2',3'-cyclic-nucleotide phosphodiesterase (UMP) (periplasm) | 2',3'-Cyclic [periplasm] + H2O [periplasm] + 0.273272 prot_P08331 [cytosol] -> 3 UMP [periplasm] + H+ [periplasm] | several | 3.1.4.16 | cpdB [b4213] | -
2',3'-cyclic-nucleotide phosphodiesterase (CMP) (periplasm) | 2',3'-Cyclic [periplasm] + H2O [periplasm] + 0.273272 prot_P08331 [cytosol] -> 3 CMP [periplasm] + H+ [periplasm] | several | 3.1.4.16 | cpdB [b4213] | -
2',3'-cyclic-nucleotide phosphodiesterase (AMP) (periplasm) | 2',3'-Cyclic [periplasm] + H2O [periplasm] + 0.273272 prot_P08331 [cytosol] -> 3 AMP [periplasm] + H+ [periplasm] | several | 3.1.4.16 | cpdB [b4213] | -
2',3'-cyclic-nucleotide phosphodiesterase (GMP) (periplasm) | 2',3'-Cyclic [periplasm] + H2O [periplasm] + 0.273272 prot_P08331 [cytosol] -> Guanosine 3 phosphate [periplasm] + H+ [periplasm] | several | 3.1.4.16 | cpdB [b4213] | -
Adenylate kinase | AMP + ATP + 0.00744931 prot_P69441 -> 2 ADP | cytosol | 2.7.4.3 | adk [b0474] | -
Adenylate kinase (reversible) | 2 ADP + 0.0167348 prot_P69441 -> AMP + ATP | cytosol | 2.7.4.3 | adk [b0474] | -
Adentylate kinase (GTP) | AMP + GTP + 0.0131033 prot_P69441 -> ADP + GDP | cytosol | 2.7.4.10, 2.7.4.4 | adk [b0474] | -
Adentylate kinase (GTP) (reversible) | ADP + GDP + 0.0131033 prot_P69441 -> AMP + GTP | cytosol | 2.7.4.10, 2.7.4.4 | adk [b0474] | -
Adenylate cyclase | ATP + 16.2319 prot_P00936 -> CAMP + Diphosphate | cytosol | 4.6.1.1 | cyaA [b3806] | -
AMP nucleosidase | AMP + H2O + 0.241913 prot_P0AE12 -> Adenine + Alpha-D-Ribose 5-phosphate | cytosol | 3.2.2.4 | amn [b1982] | -
Adenine deaminase | Adenine + H2O + H+ + 0.0885264 prot_P31441 -> Hypoxanthine + Ammonium | cytosol | 3.5.4.2 | adeD [b3665] | -
Hypoxanthine dehydrogenase | H2O + Hypoxanthine + NAD+ + 0.752972 prot_Q46799 + 0.292194 prot_Q46800 + 0.156685 prot_Q46801 -> H+ + NADH + Xanthine | cytosol | 1.17.1.4 | xdhA [b2866] and xdhB [b2867] and xdhC [b2868] | -
Purine-nucleoside phosphorylase (Xanthosine) (reversible) | Alpha-D-Ribose 1-phosphate + Xanthine + 0.0690625 prot_P45563 -> Phosphate + Xanthosine | cytosol | 2.4.2.1, 2.4.2.- | xapA [b2407] | -
Purine-nucleoside phosphorylase (Xanthosine) | Phosphate + Xanthosine + 0.0790038 prot_P45563 -> Alpha-D-Ribose 1-phosphate + Xanthine | cytosol | 2.4.2.1, 2.4.2.- | xapA [b2407] | -
Purine-nucleoside phosphorylase (Adenosine) (reversible) | Adenine + Alpha-D-Ribose 1-phosphate + 0.0600694 prot_P0ABP8 -> Adenosine + Phosphate | cytosol | 2.4.2.1 | deoD [b4384] | -
Adenosine deaminase | Adenosine + H2O + H+ + 0.0561682 prot_P22333 -> Inosine + Ammonium | cytosol | 3.5.4.4 | add [b1623] | -
Inosine hydrolase | H2O + Inosine + 105.171 prot_P22564 -> Hypoxanthine + D-Ribose | cytosol | 3.2.2.8, 3.2.2.2, 3.2.2.1 | rihC [b0030] | -
Insosine kinase | ATP + Inosine + 2.56751 prot_P0AEW6 -> ADP + H+ + IMP | cytosol | 2.7.1.73 | gsk [b0477] | -
Adenosine kinase | Adenosine + ATP + 0.256928 prot_P69441 -> ADP + AMP + H+ | cytosol | 2.7.1.74, 2.7.1.20 | adk [b0474] | -
Purine-nucleoside phosphorylase (Adenosine) | Adenosine + Phosphate + 2.18434 prot_P0ABP8 -> Adenine + Alpha-D-Ribose 1-phosphate | cytosol | 2.4.2.1 | deoD [b4384] | -
Adenine phosphoribosyltransferase | Adenine + 5-Phospho-alpha-D-ribose 1-diphosphate + 0.591253 prot_P69503 -> AMP + Diphosphate | cytosol | 2.4.2.8, 2.4.2.7 | apt [b0469] | -
Purine-nucleoside phosphorylase (Deoxyadenosine) (reversible) | 2-Deoxy-D-ribose 1-phosphate + Adenine + 0.00116263 prot_P0ABP8 -> Deoxyadenosine + Phosphate | cytosol | 2.4.2.1 | deoD [b4384] | -
Deoxyadenosine deaminase | Deoxyadenosine + H2O + H+ + 0.0561682 prot_P22333 -> Deoxyinosine + Ammonium | cytosol | 3.5.4.4 | add [b1623] | -
Purine-nucleoside phosphorylase (Deoxyadenosine) | Deoxyadenosine + Phosphate + 0.0687162 prot_P0ABP8 -> 2-Deoxy-D-ribose 1-phosphate + Adenine | cytosol | 2.4.2.1 | deoD [b4384] | -
Thymidine phosphorylase (reversible) | 2-Deoxy-D-ribose 1-phosphate + Thymine + 0.00740851 prot_P07650 -> Phosphate + Thymidine | cytosol | 2.4.2.4, 2.4.2.2 | deoA [b4382] | -
Thymidine kinase (ATP:thymidine) | ATP + Thymidine + 0.0231058 prot_P23331 -> ADP + DTMP + H+ | cytosol | 2.7.1.145, 2.7.1.21 | tdk [b1238] | -
DTMP kinase | ATP + DTMP + 0.173396 prot_P0A720 -> ADP + DTDP | cytosol | 2.7.4.13, 2.7.4.12, 2.7.4.9 | tmk [b1098] | -
DTMP kinase (reversible) | ADP + DTDP + 0.173396 prot_P0A720 -> ATP + DTMP | cytosol | 2.7.4.13, 2.7.4.12, 2.7.4.9 | tmk [b1098] | -
RE2954 | DTDP + H+ + Phosphoenolpyruvate + 0.00445251 prot_P21599 -> DTTP + Pyruvate | cytosol | - | pykA [b1854] | -
Thymidine phosphorylase | Phosphate + Thymidine + 0.0817334 prot_P07650 -> 2-Deoxy-D-ribose 1-phosphate + Thymine | cytosol | 2.4.2.4, 2.4.2.2 | deoA [b4382] | -
Pyrimidine-nucleoside phosphorylase (uracil) (reversible) | Alpha-D-Ribose 1-phosphate + Uracil + 0.119749 prot_P12758 -> Phosphate + Uridine | cytosol | 2.4.2.3, 2.4.2.2 | udp [b3831] | -
Pyrimidine-nucleoside phosphorylase (uracil) | Phosphate + Uridine + 0.0272353 prot_P12758 -> Alpha-D-Ribose 1-phosphate + Uracil | cytosol | 2.4.2.3, 2.4.2.2 | udp [b3831] | -
Dihydrouracil dehydrogenase (NAD) (reversible) | H+ + NADH + Uracil + 38.48 prot_P76440 + 39.1224 prot_P25889 -> 5,6-dihydrouracil + NAD+ | cytosol | 1.3.1.1 | preA [b2147] and preT [b2146] | -
Dihydrouracil dehydrogenase (NAD) | 5,6-dihydrouracil + NAD+ + 37.888 prot_P76440 + 38.5205 prot_P25889 -> H+ + NADH + Uracil | cytosol | 1.3.1.1 | preA [b2147] and preT [b2146] | -
Pyrimidine oxygenase | H+ + NADH + O2 + Uracil + 0.301191 prot_P75893 + 0.716434 prot_P75898 -> NAD+ + Ureidoacrylate peracid | cytosol | - | rutF [b1007] and rutA [b1012] | -
Peroxyureidoacrylate hydrolase | H2O + Ureidoacrylate peracid + 0.547292 prot_P75897 -> Carbamate + H+ + Peroxyaminoacrylate | cytosol | 3.5.1.110 | rutB [b1011] | -
Carbamate deaminase | Carbamate + 2 H+ -> CO2 + Ammonium | cytosol | 4.2.1.104, 3.5.1.110 | - | -
Peroxyaminoacrylate reductase | NADH + Peroxyaminoacrylate + 0.658228 prot_P0AFQ5 -> 3-Aminoacrylate + H2O + NAD+ | cytosol | - | rutC [b1010] | -
3-aminoacrylate hydrolase | 3-Aminoacrylate + H2O + H+ + 0.292521 prot_P75895 -> Malonate semialdehyde + Ammonium | cytosol | 3.5.1.- | rutD [b1009] | -
Uracil phosphoribosyltransferase | 5-Phospho-alpha-D-ribose 1-diphosphate + Uracil + 1.02609 prot_P0A8F0 -> Diphosphate + UMP | cytosol | 2.4.2.9 | upp [b2498] | -
Uridine kinase  ATPUridine | ATP + Uridine + 0.0304717 prot_P0A8F4 -> ADP + H+ + UMP | cytosol | 2.7.1.48, 2.7.1.213 | udk [b2066] | -
Uridine kinase (GTP:Uridine) | GTP + Uridine + 0.0225491 prot_P0A8F4 -> GDP + H+ + UMP | cytosol | 2.7.1.48 | udk [b2066] | -
Xanthine dehydrogenase | H2O + NAD+ + Xanthine + 0.188243 prot_Q46799 + 0.0730486 prot_Q46800 + 0.0391713 prot_Q46801 -> H+ + NADH + Urate | cytosol | 1.17.1.4 | xdhA [b2866] and xdhB [b2867] and xdhC [b2868] | -
Xanthine phosphoribosyltransferase | 5-Phospho-alpha-D-ribose 1-diphosphate + Xanthine + 0.125711 prot_P0A9M5 -> Diphosphate + Xanthosine 5'-phosphate | cytosol | 2.4.2.8, 2.4.2.22 | gpt [b0238] | -
5'-nucleotidase (XMP) | H2O + Xanthosine 5'-phosphate + 0.00987084 prot_P0A840 -> Phosphate + Xanthosine | cytosol | 3.1.3.5 | umpG [b2744] | -
Xanthosine hydrolase | H2O + Xanthosine + 0.145883 prot_P22564 -> D-Ribose + Xanthine | cytosol | 3.2.2.1 | rihC [b0030] | -
Ap4A synthetase | 2 ATP + H+ + 4.72443 prot_P0A8N5 -> P1,P4-Bis(5'-adenosyl) tetraphosphate + Diphosphate | cytosol | 2.7.7 | lysU [b4129] | -
Ap4A hydrolase | P1,P4-Bis(5'-adenosyl) tetraphosphate + H2O + 0.0347744 prot_P05637 -> 2 ADP + 2 H+ | cytosol | 3.6.1.41 | apaH [b0049] | -
Ap5A hydrolase | P1,P5-Bis(5'-adenosyl) pentaphosphate + H2O + 8.69361 prot_P05637 -> ADP + ATP + 2 H+ | cytosol | 3.6.1.61 | apaH [b0049] | -
ATP amine hydrolysis (spontaneous) | ATP + H2O + H+ -> ITP + Ammonium | cytosol | 3.5.4.17, 3.5.4.18 | - | -
Adentylate kinase (ITP) | AMP + ITP + 0.00777831 prot_P69441 -> ADP + IDP | cytosol | - | adk [b0474] | -
Adentylate kinase (ITP) (reversible) | ADP + IDP + 0.00836739 prot_P69441 -> AMP + ITP | cytosol | - | adk [b0474] | -
Nucleoside triphosphate pyrophosphorylase (itp) | H2O + ITP + 0.752176 prot_P52061 -> H+ + IMP + Diphosphate | cytosol | 3.6.1.8, 3.6.1.-, 3.6.1.9 | rdgB [b2954] | -
CMP nucleosidase | CMP + H2O -> Cytosine + Alpha-D-Ribose 5-phosphate | cytosol | 3.2.2.10 | - | -
Cytosine deaminase | Cytosine + H2O + H+ + 0.071458 prot_P25524 -> Ammonium + Uracil | cytosol | 3.5.4.1 | codA [b0337] | -
Cytidine deaminase | Cytidine + H2O + H+ + 1.82523 prot_P0ABF6 -> Ammonium + Uridine | cytosol | 3.5.4.5 | cdd [b2143] | -
ATP:cytidine 5'-phosphotransferase | ATP + Cytidine + 0.0241597 prot_P0A8F4 -> ADP + CMP + H+ | cytosol | 2.7.1.48, 2.7.1.213 | udk [b2066] | -
Cytidine kinase (GTP) | Cytidine + GTP + 0.0241597 prot_P0A8F4 -> CMP + GDP + H+ | cytosol | 2.7.1.48, 2.7.1.213 | udk [b2066] | -
Cytidylate kinase (CMP) | ATP + CMP + 0.0667368 prot_P0A6I0 -> ADP + CDP | cytosol | 2.7.4.25, 2.7.4.14 | cmk [b0910] | -
CDP phosphohydrolase | CDP + H2O + 0.00325282 prot_P37691 -> CMP + H+ + Phosphate | cytosol | 3.6.1.6, 3.6.1.5 | yibQ [b3614] | -
Cytidylate kinase (CMP) (reversible) | ADP + CDP + 0.0630632 prot_P0A6I0 -> ATP + CMP | cytosol | 2.7.4.25, 2.7.4.14 | cmk [b0910] | -
Pyruvate kinase(4) | CDP + H+ + Phosphoenolpyruvate + 0.00445251 prot_P21599 -> CTP + Pyruvate | cytosol | 2.7.1.40 | pykA [b1854] | -
Nucleoside-triphosphatase (CTP) | CTP + H2O + 0.00476244 prot_P39286 -> CDP + H+ + Phosphate | cytosol | 3.6.1.5, 3.6.1.15 | rsgA [b4161] | -
DATP amine hydrolysis (spontaneous) | DATP + H2O + H+ -> DITP(4-) + Ammonium | cytosol | - | - | -
Nucleoside-triphosphatase (dITP) | DITP(4-) + H2O + 0.0302056 prot_P39411 -> DIDP; 2'-deoxyinosine-5'-diphosphate(3-) + H+ + Phosphate | cytosol | - | yjjX [b4394] | -
Nucleoside triphosphate pyrophosphorylase (ditp) | DITP(4-) + H2O + 0.00579204 prot_P52061 -> DIMP + H+ + Diphosphate | cytosol | 3.6.1.66, 3.6.1.- | rdgB [b2954] | -
DCTP deaminase | DCTP + H2O + H+ + 4.76008 prot_P28248 -> DUTP + Ammonium | cytosol | 3.5.4.13 | dcd [b2065] | -
Deoxycytidine deaminase | Deoxycytidine + H2O + H+ + 0.00202387 prot_P0ABF6 -> Deoxyuridine + Ammonium | cytosol | 3.5.4.5 | cdd [b2143] | -
Deoxyuridine kinase (ATP:Deoxyuridine) | ATP + Deoxyuridine + 1.2294 prot_P23331 -> ADP + DUMP + H+ | cytosol | 2.7.1.145, 2.7.1.21 | tdk [b1238] | -
Thymidylate synthase | DUMP + 5,10-Methylenetetrahydrofolate + 0.814103 prot_P0A884 -> 7,8-Dihydrofolate + DTMP | cytosol | 2.1.1.45 | thyA [b2827] | -
Guanylate kinase (GMP:ATP) (reversible) | ADP + GDP + 0.031357 prot_P60546 -> ATP + GMP | cytosol | 2.7.4.8 | gmk [b3648] | -
Guanylate kinase (GMP:ATP) | ATP + GMP + 0.031357 prot_P60546 -> ADP + GDP | cytosol | 2.7.4.8 | gmk [b3648] | -
Gp4G hydrolase | P1,P4-Bis(5'-guanosyl) tetraphosphate + H2O + 0.0347744 prot_P05637 -> 2 GDP + 2 H+ | cytosol | - | apaH [b0049] | -
GTP amine hydrolysis (spontaneous) | GTP + H2O + H+ -> Ammonium + XTP | cytosol | - | - | -
Nucleoside-triphosphatase (XTP) | H2O + XTP + 0.023283 prot_P39411 -> H+ + Phosphate + XDP | cytosol | 3.6.1 | yjjX [b4394] | -
Nucleoside triphosphate pyrophosphorylase (xtp) | H2O + XTP + 0.00579204 prot_P52061 -> H+ + Diphosphate + Xanthosine 5'-phosphate | cytosol | 3.6.1.66, 3.6.1.- | rdgB [b2954] | -
Guanylate cyclase | GTP -> 3',5'-Cyclic + Diphosphate | cytosol | 4.6.1.2, 4.6.1.1 | - | -
3',5'-cyclic-nucleotide phosphodiesterase | 3',5'-Cyclic + H2O + 0.00569823 prot_P76129 -> GMP + H+ | cytosol | 3.1.4.35, 3.1.4.17 | dosP [b1489] | -
Guanine deaminase | Guanine + H2O + H+ + 4.98452 prot_P76641 -> Ammonium + Xanthine | cytosol | 3.5.4.3 | guaD [b2883] | -
Linear diguanylate phosphodiesterase | 5-Phosphoguanylyl(3->5)guanosine + H2O + 3.09556 prot_P77334 -> 2 GMP + H+ | cytosol | - | pdeR [b1285] | -
Nucleoside diphosphatase  UDP | H2O + UDP + 0.0944257 prot_P37691 -> H+ + Phosphate + UMP | cytosol | 3.6.1.6, 3.6.1.5, 3.1.3.2, 3.6.1.9 | yibQ [b3614] | -
Nucleoside-triphosphatase (GTP) (periplasm) | GTP [periplasm] + H2O [periplasm] + 5.68321 prot_P07102 [cytosol] -> GDP [periplasm] + H+ [periplasm] + Phosphate [periplasm] | several | 3.6.1.5, 3.6.5.5, 3.6.1.15, 3.6.5.3, 3.6.5.1, 3.6.5.2, 3.6.5.6, 3.6.5.4 | appA [b0980] | -
Nucleoside triphosphate tripolyhydrolase | DGTP + H2O + 0.00412382 prot_P15723 -> Deoxyguanosine + Inorganic triphosphate | cytosol | 3.1.5.1 | dgt [b0160] | -
Nucleoside triphosphate tripolyhydrolase | GTP + H2O + 0.00412382 prot_P15723 -> Guanosine + Inorganic triphosphate | cytosol | - | dgt [b0160] | -
Guanosine kinase | ATP + Guanosine + 2.56751 prot_P0AEW6 -> ADP + GMP + H+ | cytosol | 2.7.1.73 | gsk [b0477] | -
Pyruvate kinase(2) | H+ + Phosphoenolpyruvate + UDP + 0.00445251 prot_P21599 -> Pyruvate + UTP | cytosol | 2.7.1.40 | pykA [b1854] | -
Pyruvate kinase(3) | GDP + H+ + Phosphoenolpyruvate + 0.00445251 prot_P21599 -> GTP + Pyruvate | cytosol | 2.7.1.40 | pykA [b1854] | -
Cytidylate kinase (dCMP) | ATP + DCMP + 0.0630632 prot_P0A6I0 -> ADP + DCDP | cytosol | 2.7.4.13, 2.7.4.14, 2.7.4.25 | cmk [b0910] | -
Cytidylate kinase (dCMP) (reversible) | ADP + DCDP + 0.0630632 prot_P0A6I0 -> ATP + DCMP | cytosol | 2.7.4.13, 2.7.4.14, 2.7.4.25 | cmk [b0910] | -
Deoxyadenylate kinase | ATP + DAMP + 0.00744931 prot_P69441 -> ADP + DADP | cytosol | 2.7.4.11, 2.7.4.13, 2.7.4.3 | adk [b0474] | -
Deoxyadenylate kinase (reversible) | ADP + DADP + 0.00836739 prot_P69441 -> ATP + DAMP | cytosol | 2.7.4.11, 2.7.4.13, 2.7.4.3 | adk [b0474] | -
Deoxyguanylate kinase (dGMP:ATP) | ATP + DGMP + 0.0128502 prot_P60546 -> ADP + DGDP | cytosol | 2.7.4.13, 2.7.4.12, 2.7.4.8 | gmk [b3648] | -
Deoxyguanylate kinase (dGMP:ATP) (reversible) | ADP + DGDP + 0.470823 prot_P60546 -> ATP + DGMP | cytosol | 2.7.4.13, 2.7.4.12, 2.7.4.8 | gmk [b3648] | -
Nicotinate-nucleotide adenylyltransferase | ATP + H+ + Nicotinate D-ribonucleotide + 0.126407 prot_P0A752 -> Deamino-NAD+ + Diphosphate | cytosol | 2.7.7.18, 2.7.7.1 | nadD [b0639] | -
Nicotinate-nucleotide adenylyltransferase (reversible) | Deamino-NAD+ + Diphosphate + 0.126407 prot_P0A752 -> ATP + H+ + Nicotinate D-ribonucleotide | cytosol | 2.7.7.18, 2.7.7.1 | nadD [b0639] | -

Genes: cpdB, rutD, add, adeD, adk, cyaA, apt, amn, apaH, lysU, yibQ, codA, cdd, udk, cmk, dcd, gmk, tmk, preA, preT, tdk, gsk, guaD, xdhA, xdhB, xdhC, rihC, pdeR, nadD, umpG, yjjX, appA, rsgA, rdgB, dgt, dosP, rutC, deoD, xapA, pykA, udp, rutF, rutA, deoA, thyA, upp, rutB, gpt